Heavy Metal Tolerance in an organism or community that the file does not name
Subsystem of SRR9206305.asm1 (Gibbons-Lab/2021_microbiome_course_data), a genome-scale metabolic model of an organism or community that the file does not name. It holds 4 reactions and 3 genes.
The model file names no subsystems; reactions are grouped by the subsystem or pathway that their identifiers have in BiGG, VMH, KEGG or MetaCyc, so a group may be only a fragment of its pathway.

- Cadmium [cytosol] + H+ [periplasm] -> Cadmium [extracellular space] + H+ [cytosol]. Cadmium  Cd2  transport out via proton antiport  cytosolexternal, encoded by k141_77_24 and k141_82_14.
- Cadmium [periplasm] + H+ [periplasm] -> Cadmium [extracellular space] + H+ [cytosol]. Cadmium  Cd2  transport out via proton antiport  periplasmexternal, encoded by k141_77_24 and k141_82_14.
- H+ [periplasm] + Zinc [cytosol] -> H+ [cytosol] + Zinc [extracellular space]. Zinc  Zn2  transport out via proton antiport  cytosolexternal, encoded by (k141_16_22 and k141_77_24) or (k141_77_24 and k141_82_14).
- H+ [periplasm] + Zinc [periplasm] -> H+ [cytosol] + Zinc [extracellular space]. Zinc  Zn2  transport out via proton antiport  periplasmexternal, encoded by (k141_16_22 and k141_77_24) or (k141_77_24 and k141_82_14).